Unassigned in Bacillus cereus HuB5 5
Subsystem of AGORA2 Bacillus cereus HuB5 5, a genome-scale metabolic model of Bacillus cereus HuB5 5, version 2.01. It holds 5 reactions and 10 genes.

1. Propanoate:CoA ligase (AMP-forming) irreversible
   ATP + proton + Propionate => Propinol adenylate + Diphosphate  (cytosol)
   Genes: IGO_RS21990

2. Propinol Adenylate:Coa Ligase (AMP-Forming) Ec:6.2.1.17 Ec:6.2.1.1
   Propinol adenylate + Coenzyme A <=> AMP + proton + Propanoyl-CoA  (cytosol)
   Genes: IGO_RS21990
   MetaNetX MNXR5630

3. ATP:(R)-Glycerate 3-Phosphotransferase Ec:2.7.1.31
   ATP + D-glycerate => 3-Phospho-D-glycerate + ADP + proton  (cytosol)
   Genes: IGO_RS01115 or IGO_RS10430 or WP_000869568.1 or IGO_RS06115 or IGO_RS00435 or IGO_RS12530 or IGO_RS03280
   MetaNetX MNXR2756

4. Isocitrate:NADP+ Oxidoreductase (Decarboxylating) Ec:1.1.1.42
   Isocitrate + Nicotinamide adenine dinucleotide phosphate <=> oxalatosuccinate(3-) + proton + Nicotinamide adenine dinucleotide phosphate - reduced  (cytosol)
   Genes: IGO_RS28130 or IGO_RS21630
   KEGG R01899; MetaNetX MNXR105340

5. Oxalosuccinate:NADP+ Oxidoreductase (Decarboxylating) Ec:1.1.1.42
   oxalatosuccinate(3-) + proton => 2-Oxoglutarate + Carbon dioxide  (cytosol)
   Genes: IGO_RS28130 or IGO_RS21630
   KEGG R00268; MetaNetX MNXR105305